Cardiolipin Biosynthesis CL(16:0/18:1(9Z)/18:2(9Z,12Z)/18:1(11Z)) (SMP0077437, PW078453)

Organism: Bos taurus
Category: Metabolic

Description:
Cardiolipin (CL) is an important component of the inner mitochondrial membrane where it constitutes about 20% of the total lipid composition. It is essential for the optimal function of numerous enzymes that are involved in mitochondrial energy metabolism. (Wikipedia) Cardiolipin biosynthesis occurs mainly in the mitochondria, but there also exists an alternative synthesis route for CDP-diacylglycerol that takes place in the endoplasmic reticulum. This second route may supplement this pathway. All membrane-localized enzymes are coloured dark green in the image. First, dihydroxyacetone phosphate (or glycerone phosphate) from glycolysis is used by the cytosolic enzyme glycerol-3-phosphate dehydrogenase [NAD(+)] to synthesize sn-glycerol 3-phosphate. Second, the mitochondrial outer membrane enzyme glycerol-3-phosphate acyltransferase esterifies an acyl-group to the sn-1 position of sn-glycerol 3-phosphate to form 1-acyl-sn-glycerol 3-phosphate (lysophosphatidic acid or LPA). Third, the enzyme 1-acyl-sn-glycerol-3-phosphate acyltransferase converts LPA into phosphatidic acid (PA or 1,2-diacyl-sn-glycerol 3-phosphate) by esterifying an acyl-group to the sn-2 position of the glycerol backbone. PA is then transferred to the inner mitochondrial membrane to continue cardiolipin synthesis. Fourth, magnesium-dependent phosphatidate cytidylyltransferase catalyzes the conversion of PA into CDP-diacylglycerol. Fifth, CDP-diacylglycerol--glycerol-3-phosphate 3-phosphatidyltransferase synthesizes phosphatidylglycerophosphate (PGP). Sixth, phosphatidylglycerophosphatase and protein-tyrosine phosphatase dephosphorylates PGP to form phosphatidylglycerol (PG). Last, cardiolipin synthase catalyzes the synthesis of cardiolipin by transferring a phosphatidyl group from a second CDP-diacylglycerol to PG. It requires a divalent metal cation cofactor.

Proteins:
Glycerol-3-phosphate dehydrogenase [NAD(+)], cytoplasmic (GPD1, Q5EA88); Phosphatidate cytidylyltransferase 2 (CDS2, A0JNC1); Dihydroxyacetone phosphate acyltransferase (GNPAT, A4IF87); CDP-diacylglycerol--glycerol-3-phosphate 3-phosphatidyltransferase, mitochondrial (PGS1, Q2KJ28); CRLS1 protein (CRLS1, A5PJS7); Protein tyrosine phosphatase, mitochondrial 1 (PTPMT1, Q2NKZ7); 1-acyl-sn-glycerol-3-phosphate acyltransferase delta (AGPAT4, Q5E9R2)

Metabolites:
CDP-DG(16:0/18:1(9Z)); CDP-DG(18:2(9Z,12Z)/18:1(11Z)); CL(16:0/18:1(9Z)/18:2(9Z,12Z)/18:1(11Z)); Coenzyme A; Cytidine monophosphate; Cytidine triphosphate; Dihydroxyacetone phosphate; Glycerol 3-phosphate; Hydrogen Ion; LPA(16:0/0:0); NAD; NADH; Oleoyl-CoA; PA(16:0/18:1(9Z)); PG(16:0/18:1(9Z)); PGP(16:0/18:1(9Z)); Palmityl-CoA; Phosphate; Pyrophosphate; Water

Reactions:
1. NADH + Dihydroxyacetone phosphate + Hydrogen Ion => NAD + Glycerol 3-phosphate; catalysed by Glycerol-3-phosphate dehydrogenase [NAD(+)], cytoplasmic (GPD1)
2. Palmityl-CoA + Glycerol 3-phosphate => Coenzyme A + LPA(16:0/0:0); catalysed by Dihydroxyacetone phosphate acyltransferase (GNPAT)
3. Oleoyl-CoA + LPA(16:0/0:0) => Coenzyme A + PA(16:0/18:1(9Z)); catalysed by 1-acyl-sn-glycerol-3-phosphate acyltransferase delta (AGPAT4)
4. Transport: PA(16:0/18:1(9Z)) [Mitochondrial Outer Membrane] => PA(16:0/18:1(9Z)) [Mitochondrial Inner Membrane]
5. PA(16:0/18:1(9Z)) + Cytidine triphosphate => CDP-DG(16:0/18:1(9Z)) + Pyrophosphate; catalysed by Phosphatidate cytidylyltransferase 2 (CDS2); EC 2.7.7.41
6. CDP-DG(16:0/18:1(9Z)) + Glycerol 3-phosphate => Cytidine monophosphate + PGP(16:0/18:1(9Z)); catalysed by CDP-diacylglycerol--glycerol-3-phosphate 3-phosphatidyltransferase, mitochondrial (PGS1); EC 2.7.8.5
7. Water + PGP(16:0/18:1(9Z)) => PG(16:0/18:1(9Z)) + Phosphate; catalysed by Protein tyrosine phosphatase, mitochondrial 1 (PTPMT1)
8. CDP-DG(18:2(9Z,12Z)/18:1(11Z)) + PG(16:0/18:1(9Z)) => Cytidine monophosphate + CL(16:0/18:1(9Z)/18:2(9Z,12Z)/18:1(11Z)); catalysed by CRLS1 protein (CRLS1)

Linked pathways:
Glycolysis via Dihydroxyacetone phosphate